One subsystem of RPMI_8226 (SysBioChalmers/EnzymeConstrained_humanModels), a genome-scale metabolic model of Homo sapiens: 6 reactions and 1 gene.

- 261 ATP + 3 glycyl-tRNA(gly) + 348 H2O + 3 L-alanyl-tRNA(ala) + L-arginyl-tRNA(arg) + L-asparaginyl-tRNA(asn) + 13 L-aspartyl-tRNA(asp) + L-cysteinyl-tRNA(cys) + 3 L-glutaminyl-tRNA(gln) + 9 L-glutamyl-tRNA(glu) + L-histidyl-tRNA(his) + 8 L-isoleucyl-tRNA(ile) + 10 L-leucyl-tRNA(leu) + 7 L-lysyl-tRNA(lys) + 5 L-methionyl-tRNA(met) + 3 L-phenylalanyl-tRNA(phe) + 5 L-prolyl-tRNA(pro) + 3 L-seryl-tRNA(ser) + L-threonyl-tRNA(thr) + 4 L-tyrosyl-tRNA(tyr) + 6 L-valyl-tRNA(val) → 261 ADP + mitoApo-[ACP] + 261 Pi + 3 tRNA(ala) + tRNA(arg) + tRNA(asn) + 13 tRNA(asp) + tRNA(cys) + 3 tRNA(gln) + 9 tRNA(glu) + 3 tRNA(gly) + tRNA(his) + 8 tRNA(ile) + 10 tRNA(leu) + 7 tRNA(lys) + 5 tRNA(met) + 3 tRNA(phe) + 5 tRNA(pro) + 3 tRNA(ser) + tRNA(thr) + 4 tRNA(tyr) + 6 tRNA(val) in the cytosol. HMR_5156, no gene assigned.
- 801 ATP + 11 glycyl-tRNA(gly) + 1068 H2O + 23 L-alanyl-tRNA(ala) + 17 L-arginyl-tRNA(arg) + 5 L-asparaginyl-tRNA(asn) + 16 L-aspartyl-tRNA(asp) + 19 L-glutaminyl-tRNA(gln) + 30 L-glutamyl-tRNA(glu) + 6 L-histidyl-tRNA(his) + 41 L-leucyl-tRNA(leu) + 22 L-lysyl-tRNA(lys) + 4 L-methionyl-tRNA(met) + 8 L-phenylalanyl-tRNA(phe) + 10 L-prolyl-tRNA(pro) + 16 L-seryl-tRNA(ser) + 12 L-threonyl-tRNA(thr) + 5 L-tryptophanyl-tRNA(trp) + 7 L-tyrosyl-tRNA(tyr) + 15 L-valyl-tRNA(val) → 801 ADP + apoA1 + 801 Pi + 23 tRNA(ala) + 17 tRNA(arg) + 5 tRNA(asn) + 16 tRNA(asp) + 19 tRNA(gln) + 30 tRNA(glu) + 11 tRNA(gly) + 6 tRNA(his) + 41 tRNA(leu) + 22 tRNA(lys) + 4 tRNA(met) + 8 tRNA(phe) + 10 tRNA(pro) + 16 tRNA(ser) + 12 tRNA(thr) + 5 tRNA(trp) + 7 tRNA(tyr) + 15 tRNA(val) in the cytosol. HMR_5166 (EC 3.4.24.19), encoded by BMP1.
- 855 ATP + 21 glycyl-tRNA(gly) + 1140 H2O + 21 L-alanyl-tRNA(ala) + 20 L-arginyl-tRNA(arg) + 11 L-asparaginyl-tRNA(asn) + 10 L-aspartyl-tRNA(asp) + 5 L-cysteinyl-tRNA(cys) + 17 L-glutaminyl-tRNA(gln) + 22 L-glutamyl-tRNA(glu) + 6 L-histidyl-tRNA(his) + 10 L-isoleucyl-tRNA(ile) + 31 L-leucyl-tRNA(leu) + 19 L-lysyl-tRNA(lys) + 12 L-methionyl-tRNA(met) + 6 L-phenylalanyl-tRNA(phe) + 12 L-prolyl-tRNA(pro) + 20 L-seryl-tRNA(ser) + 12 L-threonyl-tRNA(thr) + 5 L-tryptophanyl-tRNA(trp) + 4 L-tyrosyl-tRNA(tyr) + 21 L-valyl-tRNA(val) → 855 ADP + 855 Pi + STAR + 21 tRNA(ala) + 20 tRNA(arg) + 11 tRNA(asn) + 10 tRNA(asp) + 5 tRNA(cys) + 17 tRNA(gln) + 22 tRNA(glu) + 21 tRNA(gly) + 6 tRNA(his) + 10 tRNA(ile) + 31 tRNA(leu) + 19 tRNA(lys) + 12 tRNA(met) + 6 tRNA(phe) + 12 tRNA(pro) + 20 tRNA(ser) + 12 tRNA(thr) + 5 tRNA(trp) + 4 tRNA(tyr) + 21 tRNA(val) in the cytosol. HMR_5169, no gene assigned.
- 579 ATP + 13 glycyl-tRNA(gly) + 772 H2O + 10 L-alanyl-tRNA(ala) + 4 L-arginyl-tRNA(arg) + 3 L-asparaginyl-tRNA(asn) + 9 L-aspartyl-tRNA(asp) + 8 L-cysteinyl-tRNA(cys) + 4 L-glutaminyl-tRNA(gln) + 11 L-glutamyl-tRNA(glu) + 3 L-histidyl-tRNA(his) + 12 L-isoleucyl-tRNA(ile) + 28 L-leucyl-tRNA(leu) + 11 L-lysyl-tRNA(lys) + 4 L-methionyl-tRNA(met) + 5 L-phenylalanyl-tRNA(phe) + 19 L-prolyl-tRNA(pro) + 20 L-seryl-tRNA(ser) + 10 L-threonyl-tRNA(thr) + 3 L-tryptophanyl-tRNA(trp) + 4 L-tyrosyl-tRNA(tyr) + 12 L-valyl-tRNA(val) → 579 ADP + GM2A + 579 Pi + 10 tRNA(ala) + 4 tRNA(arg) + 3 tRNA(asn) + 9 tRNA(asp) + 8 tRNA(cys) + 4 tRNA(gln) + 11 tRNA(glu) + 13 tRNA(gly) + 3 tRNA(his) + 12 tRNA(ile) + 28 tRNA(leu) + 11 tRNA(lys) + 4 tRNA(met) + 5 tRNA(phe) + 19 tRNA(pro) + 20 tRNA(ser) + 10 tRNA(thr) + 3 tRNA(trp) + 4 tRNA(tyr) + 12 tRNA(val) in the cytosol. HMR_5170, no gene assigned.
- 975 ATP + 28 glycyl-tRNA(gly) + 1300 H2O + 38 L-alanyl-tRNA(ala) + 23 L-arginyl-tRNA(arg) + 5 L-asparaginyl-tRNA(asn) + 14 L-aspartyl-tRNA(asp) + 6 L-cysteinyl-tRNA(cys) + 7 L-glutaminyl-tRNA(gln) + 15 L-glutamyl-tRNA(glu) + 10 L-histidyl-tRNA(his) + 6 L-isoleucyl-tRNA(ile) + 37 L-leucyl-tRNA(leu) + 14 L-lysyl-tRNA(lys) + 14 L-methionyl-tRNA(met) + 10 L-phenylalanyl-tRNA(phe) + 26 L-prolyl-tRNA(pro) + 25 L-seryl-tRNA(ser) + 10 L-threonyl-tRNA(thr) + 3 L-tryptophanyl-tRNA(trp) + 14 L-tyrosyl-tRNA(tyr) + 20 L-valyl-tRNA(val) → 975 ADP + apocytochrome-C + 975 Pi + 38 tRNA(ala) + 23 tRNA(arg) + 5 tRNA(asn) + 14 tRNA(asp) + 6 tRNA(cys) + 7 tRNA(gln) + 15 tRNA(glu) + 28 tRNA(gly) + 10 tRNA(his) + 6 tRNA(ile) + 37 tRNA(leu) + 14 tRNA(lys) + 14 tRNA(met) + 10 tRNA(phe) + 26 tRNA(pro) + 25 tRNA(ser) + 10 tRNA(thr) + 3 tRNA(trp) + 14 tRNA(tyr) + 20 tRNA(val) in the cytosol. HMR_5171, no gene assigned.
- [protein] [cytosol] → [protein] [boundary]. DM_PROTEIN, no gene assigned. Closed in the default model.

Subsystem: Protein assembly